Pichia pastoris (Schwebus/DTU_Biobuilders_2021): Polyphosphate metabolism
Organism: Komagataella pastoris
8 reactions and 8 genes.

1. Glycerone phosphate phosphohydrolase
   H2O_H2O + Glycerone phosphate_C3H7O6P => Orthophosphate_H3PO4 + Glycerone_C3H6O3  (vacuole)
   Genes: PAS_chr2-2_0084

2. ATP:polyphosphate phosphotransferase
   5.4 Orthophosphate_H3PO4 + 5.4 ATP_C10H16N5O13P3 => 5.4 ADP_C10H15N5O10P2 + Polyphosphate530  (vacuole)
   Genes: PAS_chr1-4_0017 or PAS_chr2-2_0420 or PAS_chr2-1_0668 Closed in the default model.

3. ATP:polyphosphate phosphotransferase
   24.5 Orthophosphate_H3PO4 + 24.5 ATP_C10H16N5O13P3 => 24.5 ADP_C10H15N5O10P2 + Polyphosphate2400  (vacuole)
   Genes: PAS_chr1-4_0017 or PAS_chr2-2_0420 or PAS_chr2-1_0668 Closed in the default model.

4. ATP:polyphosphate phosphotransferase
   66.3 Orthophosphate_H3PO4 + 66.3 ATP_C10H16N5O13P3 => 66.3 ADP_C10H15N5O10P2 + Polyphosphate6500  (vacuole)
   Genes: PAS_chr1-4_0017 or PAS_chr2-2_0420 or PAS_chr2-1_0668 Closed in the default model.

5. ATP:polyphosphate phosphotransferase
   313 Orthophosphate_H3PO4 + 313 ATP_C10H16N5O13P3 => 313 ADP_C10H15N5O10P2 + Polyphosphate30700  (vacuole)
   Genes: PAS_chr1-4_0017 or PAS_chr2-2_0420 or PAS_chr2-1_0668 Closed in the default model.

6. Glycerone phosphate phosphohydrolase
   H2O_H2O + Glycerone phosphate_C3H7O6P => Orthophosphate_H3PO4 + Glycerone_C3H6O3  (cytosol)
   Genes: PAS_chr2-2_0034

7. diphosphate phosphohydrolase
   H2O_H2O + Diphosphate_P2H4O7 => 2 Orthophosphate_H3PO4 + H+_H  (cytosol)
   Genes: PAS_chr1-3_0028 or PAS_chr1-3_0070 or PAS_chr2-1_0101

8. Polyphosphate polyphosphohydrolase
   409.2 H2O_H2O + Polyphosphate_(PHO3)n => 409.2 Orthophosphate_H3PO4  (vacuole)
   Genes: PAS_chr1-4_0017 Closed in the default model.